A KEGG organism pathway
Organism: Tsukamurella sp. PLM1 (Prokaryotes > Bacteria > Actinomycetota > Tsukamurella)
Projected from a reference pathway through KEGG orthologs, so not all of it need apply to this organism.

## Reaction sequence 1 (genes listed for only part of it)
Step 1: Palmitoyl-CoA => trans-Hexadec-2-enoyl-CoA. Palmitoyl-CoA + FAD <=> trans-Hexadec-2-enoyl-CoA + FADH2 (R01279, EC 1.3.3.6, 1.3.8.7, 1.3.8.8). Catalysed by acyl-CoA oxidase: MTP03_05730; acyl-CoA dehydrogenase: MTP03_06890, acd_1 (MTP03_20560), acd_2 (MTP03_30300), MTP03_32600, MTP03_35270; long-chain-acyl-CoA dehydrogenase: MTP03_20450, MTP03_20460, MTP03_28530.
Step 2: trans-Hexadec-2-enoyl-CoA <=> (S)-3-Hydroxyhexadecanoyl-CoA. (S)-3-Hydroxyhexadecanoyl-CoA <=> trans-Hexadec-2-enoyl-CoA + H2O (R04738, EC 4.2.1.17). Catalysed by enoyl-CoA hydratase: paaG_1 (MTP03_34360); 3-hydroxyacyl-CoA dehydrogenase / enoyl-CoA hydratase / 3-hydroxybutyryl-CoA epimerase: fadB_1 (MTP03_02400), fadB_2 (MTP03_47340).
Step 3: (S)-3-Hydroxyhexadecanoyl-CoA <=> 3-Oxopalmitoyl-CoA. (S)-3-Hydroxyhexadecanoyl-CoA + NAD+ <=> 3-Oxopalmitoyl-CoA + NADH + H+ (R04737, EC 1.1.1.35). Catalysed by 3-hydroxyacyl-CoA dehydrogenase / enoyl-CoA hydratase / 3-hydroxybutyryl-CoA epimerase: fadB_1, fadB_2.
Step 4: 3-Oxopalmitoyl-CoA <=> Tetradecanoyl-CoA + Acetyl-CoA. Tetradecanoyl-CoA + Acetyl-CoA <=> CoA + 3-Oxopalmitoyl-CoA (R03991, EC 2.3.1.16). Catalysed by acetyl-CoA acyltransferase: atoB_2 (MTP03_43060), atoB_3 (MTP03_43140).
Step 5: Tetradecanoyl-CoA => trans-Tetradec-2-enoyl-CoA. Tetradecanoyl-CoA + FAD <=> trans-Tetradec-2-enoyl-CoA + FADH2 (R03990, EC 1.3.3.6, 1.3.8.7, 1.3.8.8). Catalysed by acyl-CoA oxidase: MTP03_05730; acyl-CoA dehydrogenase: MTP03_06890, acd_1, acd_2, MTP03_32600, MTP03_35270; long-chain-acyl-CoA dehydrogenase: MTP03_20450, MTP03_20460, MTP03_28530.
Step 6: trans-Tetradec-2-enoyl-CoA <=> (S)-3-Hydroxytetradecanoyl-CoA. (S)-3-Hydroxytetradecanoyl-CoA <=> trans-Tetradec-2-enoyl-CoA + H2O (R04740, EC 4.2.1.17). Catalysed by enoyl-CoA hydratase: paaG_1; 3-hydroxyacyl-CoA dehydrogenase / enoyl-CoA hydratase / 3-hydroxybutyryl-CoA epimerase: fadB_1, fadB_2.
Step 7: (S)-3-Hydroxytetradecanoyl-CoA <=> 3-Oxotetradecanoyl-CoA. (S)-3-Hydroxytetradecanoyl-CoA + NAD+ <=> 3-Oxotetradecanoyl-CoA + NADH (R04739, EC 1.1.1.35). Catalysed by 3-hydroxyacyl-CoA dehydrogenase / enoyl-CoA hydratase / 3-hydroxybutyryl-CoA epimerase: fadB_1, fadB_2.
Step 8: 3-Oxotetradecanoyl-CoA <=> Lauroyl-CoA + Acetyl-CoA. Lauroyl-CoA + Acetyl-CoA <=> CoA + 3-Oxotetradecanoyl-CoA (R03858, EC 2.3.1.16). Catalysed by acetyl-CoA acyltransferase: atoB_2, atoB_3.
Step 9: Lauroyl-CoA => 2-trans-Dodecenoyl-CoA. Lauroyl-CoA + FAD <=> 2-trans-Dodecenoyl-CoA + FADH2 (R03857, EC 1.3.3.6, 1.3.8.7, 1.3.8.8). Catalysed by acyl-CoA oxidase: MTP03_05730; acyl-CoA dehydrogenase: MTP03_06890, acd_1, acd_2, MTP03_32600, MTP03_35270; long-chain-acyl-CoA dehydrogenase: MTP03_20450, MTP03_20460, MTP03_28530.
Step 10: 2-trans-Dodecenoyl-CoA <=> (S)-3-Hydroxydodecanoyl-CoA. (S)-3-Hydroxydodecanoyl-CoA <=> 2-trans-Dodecenoyl-CoA + H2O (R04170, EC 4.2.1.17). Catalysed by enoyl-CoA hydratase: paaG_1; 3-hydroxyacyl-CoA dehydrogenase / enoyl-CoA hydratase / 3-hydroxybutyryl-CoA epimerase: fadB_1, fadB_2.
Step 11: (S)-3-Hydroxydodecanoyl-CoA <=> 3-Oxododecanoyl-CoA. (S)-3-Hydroxydodecanoyl-CoA + NAD+ <=> 3-Oxododecanoyl-CoA + NADH + H+ (R04741, EC 1.1.1.35). Catalysed by 3-hydroxyacyl-CoA dehydrogenase / enoyl-CoA hydratase / 3-hydroxybutyryl-CoA epimerase: fadB_1, fadB_2.
Step 12: 3-Oxododecanoyl-CoA <=> Decanoyl-CoA + Acetyl-CoA. Decanoyl-CoA + Acetyl-CoA <=> CoA + 3-Oxododecanoyl-CoA (R04742, EC 2.3.1.16). Catalysed by acetyl-CoA acyltransferase: atoB_2, atoB_3.
Step 13: Decanoyl-CoA => trans-Dec-2-enoyl-CoA. Decanoyl-CoA + FAD <=> trans-Dec-2-enoyl-CoA + FADH2 (R04754, EC 1.3.3.6, 1.3.8.7, 1.3.8.8). Catalysed by acyl-CoA oxidase: MTP03_05730; acyl-CoA dehydrogenase: MTP03_06890, acd_1, acd_2, MTP03_32600, MTP03_35270; long-chain-acyl-CoA dehydrogenase: MTP03_20450, MTP03_20460, MTP03_28530.
Step 14: trans-Dec-2-enoyl-CoA <=> (S)-Hydroxydecanoyl-CoA. (S)-Hydroxydecanoyl-CoA <=> trans-Dec-2-enoyl-CoA + H2O (R04744, EC 4.2.1.17). Catalysed by enoyl-CoA hydratase: paaG_1; 3-hydroxyacyl-CoA dehydrogenase / enoyl-CoA hydratase / 3-hydroxybutyryl-CoA epimerase: fadB_1, fadB_2.
Step 15: (S)-Hydroxydecanoyl-CoA <=> 3-Oxodecanoyl-CoA. Reaction R04743. No gene is listed for this step.
Step 16: 3-Oxodecanoyl-CoA <=> Octanoyl-CoA + Acetyl-CoA. Octanoyl-CoA + Acetyl-CoA <=> CoA + 3-Oxodecanoyl-CoA (R03778, EC 2.3.1.16). Catalysed by acetyl-CoA acyltransferase: atoB_2, atoB_3.
Step 17: Octanoyl-CoA => trans-Oct-2-enoyl-CoA. Octanoyl-CoA + FAD <=> trans-Oct-2-enoyl-CoA + FADH2 (R03777, EC 1.3.3.6, 1.3.8.7, 1.3.8.8). Catalysed by acyl-CoA oxidase: MTP03_05730; acyl-CoA dehydrogenase: MTP03_06890, acd_1, acd_2, MTP03_32600, MTP03_35270; long-chain-acyl-CoA dehydrogenase: MTP03_20450, MTP03_20460, MTP03_28530.
Step 18: trans-Oct-2-enoyl-CoA <=> (S)-3-Hydroxyoctanoyl-CoA. (S)-3-Hydroxyoctanoyl-CoA <=> trans-Oct-2-enoyl-CoA + H2O (R04746, EC 4.2.1.17). Catalysed by enoyl-CoA hydratase: paaG_1; 3-hydroxyacyl-CoA dehydrogenase / enoyl-CoA hydratase / 3-hydroxybutyryl-CoA epimerase: fadB_1, fadB_2.
Step 19: (S)-3-Hydroxyoctanoyl-CoA <=> 3-Oxooctanoyl-CoA. (S)-3-Hydroxyoctanoyl-CoA + NAD+ <=> 3-Oxooctanoyl-CoA + NADH + H+ (R04745, EC 1.1.1.35). Catalysed by 3-hydroxyacyl-CoA dehydrogenase / enoyl-CoA hydratase / 3-hydroxybutyryl-CoA epimerase: fadB_1, fadB_2.
Step 20: 3-Oxooctanoyl-CoA <=> Hexanoyl-CoA + Acetyl-CoA. Hexanoyl-CoA + Acetyl-CoA <=> CoA + 3-Oxooctanoyl-CoA (R04747, EC 2.3.1.16). Catalysed by acetyl-CoA acyltransferase: atoB_2, atoB_3.
Step 21: Hexanoyl-CoA => trans-Hex-2-enoyl-CoA. Hexanoyl-CoA + FAD <=> trans-Hex-2-enoyl-CoA + FADH2 (R04751, EC 1.3.3.6, 1.3.8.7, 1.3.8.8). Catalysed by acyl-CoA oxidase: MTP03_05730; acyl-CoA dehydrogenase: MTP03_06890, acd_1, acd_2, MTP03_32600, MTP03_35270; long-chain-acyl-CoA dehydrogenase: MTP03_20450, MTP03_20460, MTP03_28530.
Step 22: trans-Hex-2-enoyl-CoA <=> (S)-Hydroxyhexanoyl-CoA. (S)-Hydroxyhexanoyl-CoA <=> trans-Hex-2-enoyl-CoA + H2O (R04749, EC 4.2.1.17). Catalysed by enoyl-CoA hydratase: paaG_1; 3-hydroxyacyl-CoA dehydrogenase / enoyl-CoA hydratase / 3-hydroxybutyryl-CoA epimerase: fadB_1, fadB_2.
Step 23: (S)-Hydroxyhexanoyl-CoA <=> 3-Oxohexanoyl-CoA. (S)-Hydroxyhexanoyl-CoA + NAD+ <=> 3-Oxohexanoyl-CoA + NADH + H+ (R04748, EC 1.1.1.35). Catalysed by 3-hydroxyacyl-CoA dehydrogenase / enoyl-CoA hydratase / 3-hydroxybutyryl-CoA epimerase: fadB_1, fadB_2.
Step 24: 3-Oxohexanoyl-CoA <=> Butanoyl-CoA + Acetyl-CoA. Acetyl-CoA + Butanoyl-CoA <=> CoA + 3-Oxohexanoyl-CoA (R01177, EC 2.3.1.16, 2.3.1.9). Catalysed by acetyl-CoA C-acetyltransferase: MTP03_02380, MTP03_03200, MTP03_06970, MTP03_13250, MTP03_14650, atoB_1 (MTP03_20480), MTP03_43030, atoB_2, atoB_3, atoB_4 (MTP03_47330).
Step 25: Butanoyl-CoA <=> Crotonoyl-CoA. Butanoyl-CoA + FAD <=> FADH2 + Crotonoyl-CoA (R01175, EC 1.3.3.6, 1.3.8.7). Catalysed by acyl-CoA oxidase: MTP03_05730; acyl-CoA dehydrogenase: MTP03_06890, acd_1, acd_2, MTP03_32600, MTP03_35270.
Step 26: Crotonoyl-CoA <=> (S)-3-Hydroxybutanoyl-CoA. (S)-3-Hydroxybutanoyl-CoA <=> Crotonoyl-CoA + H2O (R03026, EC 4.2.1.17). Catalysed by enoyl-CoA hydratase: paaG_1; 3-hydroxyacyl-CoA dehydrogenase / enoyl-CoA hydratase / 3-hydroxybutyryl-CoA epimerase: fadB_1, fadB_2.
Step 27: (S)-3-Hydroxybutanoyl-CoA <=> Acetoacetyl-CoA. (S)-3-Hydroxybutanoyl-CoA + NAD+ <=> Acetoacetyl-CoA + NADH + H+ (R01975, EC 1.1.1.35). Catalysed by 3-hydroxyacyl-CoA dehydrogenase / enoyl-CoA hydratase / 3-hydroxybutyryl-CoA epimerase: fadB_1, fadB_2.
Step 28: Acetoacetyl-CoA <=> Acetyl-CoA. 2 Acetyl-CoA <=> CoA + Acetoacetyl-CoA (R00238, EC 2.3.1.16, 2.3.1.9). Catalysed by acetyl-CoA C-acetyltransferase: MTP03_02380, MTP03_03200, MTP03_06970, MTP03_13250, MTP03_14650, atoB_1, MTP03_43030, atoB_2, atoB_3, atoB_4.

## Reaction sequence 2 (genes listed for only part of it)
Step 1: Acetyl-CoA => Malonyl-CoA. ATP + Acetyl-CoA + HCO3- <=> ADP + Orthophosphate + Malonyl-CoA (R00742, EC 6.4.1.2). Catalysed by acetyl-CoA/propionyl-CoA/long-chain acyl-CoA carboxylase, biotin carboxylase, biotin carboxyl carrier protein: MTP03_36840.
Step 2: Malonyl-CoA => Malonyl-[acyl-carrier protein]. Malonyl-CoA + Acyl-carrier protein <=> CoA + Malonyl-[acyl-carrier protein] (R01626, EC 2.3.1.39). Catalysed by [acyl-carrier-protein] S-malonyltransferase: fabD (MTP03_31260).
Step 3: From the substrate of step 1: Acetyl-CoA => Acetyl-[acyl-carrier protein]. Reaction R01624. No gene is listed for this step.
Step 4: Acetyl-[acyl-carrier protein] + Malonyl-[acyl-carrier protein] => Acetoacetyl-[acp]. Reaction R04355. No gene is listed for this step.
  Alternative to steps 3-4: Acetyl-CoA + Malonyl-[acyl-carrier protein] => Acetoacetyl-[acp]. Acetyl-CoA + Malonyl-[acyl-carrier protein] <=> Acetoacetyl-[acp] + CoA + CO2 (R10707, EC 2.3.1.180). Catalysed by 3-oxoacyl-[acyl-carrier-protein] synthase III: MTP03_23810.

## Further reactions
  Acetoacetyl-[acp] => (3R)-3-Hydroxybutanoyl-[acyl-carrier protein]. (3R)-3-Hydroxybutanoyl-[acyl-carrier protein] + NADP+ <=> Acetoacetyl-[acp] + NADPH + H+ (R04533, EC 1.1.1.100). Catalysed by 3-oxoacyl-[acyl-carrier protein] reductase: MTP03_03190, MTP03_04380, MTP03_06830, MTP03_14680, MTP03_14690, fabG-2 (MTP03_34930), fabG_4 (MTP03_43160), MTP03_44770.
  3-Oxohexanoyl-[acp] => (3R)-3-Hydroxyhexanoyl-[acyl-carrier protein]. (3R)-3-Hydroxyhexanoyl-[acyl-carrier protein] + NADP+ <=> 3-Oxohexanoyl-[acp] + NADPH + H+ (R04953, EC 1.1.1.100). Catalysed by 3-oxoacyl-[acyl-carrier protein] reductase: MTP03_03190, MTP03_04380, MTP03_06830, MTP03_14680, MTP03_14690, fabG-2, fabG_4, MTP03_44770.
  3-Oxooctanoyl-[acp] => (3R)-3-Hydroxyoctanoyl-[acyl-carrier protein]. (3R)-3-Hydroxyoctanoyl-[acyl-carrier protein] + NADP+ <=> 3-Oxooctanoyl-[acp] + NADPH + H+ (R04536, EC 1.1.1.100). Catalysed by 3-oxoacyl-[acyl-carrier protein] reductase: MTP03_03190, MTP03_04380, MTP03_06830, MTP03_14680, MTP03_14690, fabG-2, fabG_4, MTP03_44770.
  3-Oxodecanoyl-[acp] => (3R)-3-Hydroxydecanoyl-[acyl-carrier protein]. (3R)-3-Hydroxydecanoyl-[acyl-carrier protein] + NADP+ <=> 3-Oxodecanoyl-[acp] + NADPH (R04534, EC 1.1.1.100). Catalysed by 3-oxoacyl-[acyl-carrier protein] reductase: MTP03_03190, MTP03_04380, MTP03_06830, MTP03_14680, MTP03_14690, fabG-2, fabG_4, MTP03_44770.
  3-Oxododecanoyl-[acp] => (3R)-3-Hydroxydodecanoyl-[acyl-carrier protein]. (3R)-3-Hydroxydodecanoyl-[acyl-carrier protein] + NADP+ <=> 3-Oxododecanoyl-[acp] + NADPH + H+ (R04964, EC 1.1.1.100). Catalysed by 3-oxoacyl-[acyl-carrier protein] reductase: MTP03_03190, MTP03_04380, MTP03_06830, MTP03_14680, MTP03_14690, fabG-2, fabG_4, MTP03_44770.
  3-Oxotetradecanoyl-[acp] => (3R)-3-Hydroxytetradecanoyl-[acyl-carrier protein]. (3R)-3-Hydroxytetradecanoyl-[acyl-carrier protein] + NADP+ <=> 3-Oxotetradecanoyl-[acp] + NADPH + H+ (R04566, EC 1.1.1.100). Catalysed by 3-oxoacyl-[acyl-carrier protein] reductase: MTP03_03190, MTP03_04380, MTP03_06830, MTP03_14680, MTP03_14690, fabG-2, fabG_4, MTP03_44770.
  3-Oxohexadecanoyl-[acp] => (3R)-3-Hydroxypalmitoyl-[acyl-carrier protein]. (3R)-3-Hydroxypalmitoyl-[acyl-carrier protein] + NADP+ <=> 3-Oxohexadecanoyl-[acp] + NADPH + H+ (R04543, EC 1.1.1.100). Catalysed by 3-oxoacyl-[acyl-carrier protein] reductase: MTP03_03190, MTP03_04380, MTP03_06830, MTP03_14680, MTP03_14690, fabG-2, fabG_4, MTP03_44770.
  (6Z,9Z,12Z,15Z,18Z,21Z)-Tetracosahexaenoyl-CoA => (2E,6Z,9Z,12Z,15Z,18Z,21Z)-Tetracosaheptaenoyl-CoA. (6Z,9Z,12Z,15Z,18Z,21Z)-Tetracosahexaenoyl-CoA + Oxygen <=> (2E,6Z,9Z,12Z,15Z,18Z,21Z)-Tetracosaheptaenoyl-CoA + Hydrogen peroxide (R07934, EC 1.3.3.6). Catalysed by acyl-CoA oxidase: MTP03_05730.
  (6Z,9Z,12Z,15Z,18Z)-Tetracosapentaenoyl-CoA => (2E,6Z,9Z,12Z,15Z,18Z)-Tetracosahexaenoyl-CoA. (6Z,9Z,12Z,15Z,18Z)-Tetracosapentaenoyl-CoA + Oxygen <=> (2E,6Z,9Z,12Z,15Z,18Z)-Tetracosahexaenoyl-CoA + Hydrogen peroxide (R07950, EC 1.3.3.6). Catalysed by acyl-CoA oxidase: MTP03_05730.
  Hexadecanoic acid => Palmitoyl-CoA. ATP + Hexadecanoic acid + CoA <=> AMP + Palmitoyl-CoA + Diphosphate (R01280, EC 6.2.1.3). Catalysed by long-chain-fatty-acid---CoA ligase: MTP03_13870, MTP03_20600, MTP03_20640, MTP03_30270, MTP03_33270, MTP03_44610.
  3-Oxostearoyl-[acp] => (3R)-3-Hydroxyoctadecanoyl-[acyl-carrier protein]. 3-Oxostearoyl-[acp] + NADPH + H+ <=> (3R)-3-Hydroxyoctadecanoyl-[acyl-carrier protein] + NADP+ (R07763, EC 1.1.1.100). Catalysed by 3-oxoacyl-[acyl-carrier protein] reductase: MTP03_03190, MTP03_04380, MTP03_06830, MTP03_14680, MTP03_14690, fabG-2, fabG_4, MTP03_44770.
  Links Octadecanoyl-[acyl-carrier protein] and Oleoyl-[acyl-carrier protein]. Octadecanoyl-[acyl-carrier protein] + 2 Reduced ferredoxin + Oxygen + 2 H+ <=> Oleoyl-[acyl-carrier protein] + 2 Oxidized ferredoxin + 2 H2O (R03370, EC 1.14.19.2). Catalysed by acyl-[acyl-carrier protein] desaturase: MTP03_22390, MTP03_39920, MTP03_46060; acyl-[acyl-carrier protein] desaturase: MTP03_10860.
  Links Stearoyl-CoA and Oleoyl-CoA. Stearoyl-CoA + NADPH + H+ + Oxygen <=> Oleoyl-CoA + NADP+ + 2 H2O (R12048, EC 1.14.19.-). Catalysed by NADPH-dependent stearoyl-CoA 9-desaturase: MTP03_02560, desA3_1 (MTP03_36180), MTP03_36190, desA3_2 (MTP03_36200); stearoyl-CoA 9-desaturase NADPH oxidoreductase: MTP03_02550, MTP03_36210.

The pathway described above: Fatty acid metabolism - Tsukamurella sp. PLM1
KEGG pathway tsd01212
Class: Pathway map

## Modules complete in this genome
  beta-Oxidation, acyl-CoA synthesis (M00086)
  beta-Oxidation (M00087)
